A KEGG organism pathway
Organism: Bdellovibrio sp. KM01 (Prokaryotes > Bacteria > Bdellovibrionota > Bdellovibrio)
Derived from the reference map by orthology, which does not show that the pathway is active here.

Reactions
  L-Lysine => N6-Hydroxy-L-lysine. L-Lysine + Oxygen + NADPH + H+ <=> N6-Hydroxy-L-lysine + NADP+ + H2O (R00448, EC 1.14.13.59). Catalysed by lysine N6-hydroxylase: HW988_12135.
  N6-Hydroxy-L-lysine => N6-Acetyl-N6-hydroxy-L-lysine. Acetyl-CoA + N6-Hydroxy-L-lysine <=> CoA + N6-Acetyl-N6-hydroxy-L-lysine (R03168, EC 2.3.1.102). Catalysed by acetyl CoA:N6-hydroxylysine acetyl transferase: HW988_12145.
  N6-Acetyl-N6-hydroxy-L-lysine => N2-Citryl-N6-acetyl-N6-hydroxy-L-lysine. Citrate + N6-Acetyl-N6-hydroxy-L-lysine + ATP <=> N2-Citryl-N6-acetyl-N6-hydroxy-L-lysine + AMP + Diphosphate (R10090, EC 6.3.2.38). Catalysed by N2-citryl-N6-acetyl-N6-hydroxylysine synthase: HW988_12150.
  N2-Citryl-N6-acetyl-N6-hydroxy-L-lysine => Aerobactin. N2-Citryl-N6-acetyl-N6-hydroxy-L-lysine + N6-Acetyl-N6-hydroxy-L-lysine + ATP <=> Aerobactin + AMP + Diphosphate (R10091, EC 6.3.2.39). Catalysed by aerobactin synthase: HW988_12140.

This pathway is Biosynthesis of various other secondary metabolites - Bdellovibrio sp. KM01.
KEGG pathway bdk00997
Class: Metabolism > Biosynthesis of other secondary metabolites
